AGORA2 Acinetobacter baumannii IS 123: Nitrogen metabolism
Organism: Acinetobacter baumannii IS 123
3 reactions and 2 genes.

1. nitrate reductase NADH, EC 1.7.1.1
   H+ + NADH + Nitrate → H2O + NAD+ + Nitrite  (cytosol)
   Genes: 903899.3.3533_34.peg

2. nitrate reductase NADPH, EC 1.7.1.3
   H+ + NADPH + Nitrate → H2O + NADP+ + Nitrite  (cytosol)
   Genes: 903899.3.3533_34.peg

3. Ureidoglycolate hydrolase, EC 3.5.3.19
   H2O + 2 H+ + (-)-Ureidoglycolate → CO2 + glyoxylate + 2 Ammonium  (cytosol)
   Genes: ACINIS123_RS15750